# Cardiolipin Biosynthesis CL(22:6(4Z,7Z,10Z,13Z,16Z,19Z)/18:4(6Z,9Z,12Z,15Z)/16:1(9Z)/22:5(4Z,7Z,10Z,13Z,16Z)) (SMP0709283)

Organism: Rattus norvegicus
Category: Metabolite Pathway / Metabolic

## Description
Cardiolipin (CL) is an important component of the inner mitochondrial membrane where it constitutes about 20% of the total lipid composition. It is essential for the optimal function of numerous enzymes that are involved in mitochondrial energy metabolism (Wikipedia). Cardiolipin biosynthesis occurs mainly in the mitochondria, but there also exists an alternative synthesis route for CDP-diacylglycerol that takes place in the endoplasmic reticulum. This second route may supplement this pathway. All membrane-localized enzymes are coloured dark green in the image. First, dihydroxyacetone phosphate (or glycerone phosphate) from glycolysis is used by the cytosolic enzyme glycerol-3-phosphate dehydrogenase [NAD(+)] to synthesize sn-glycerol 3-phosphate. Second, the mitochondrial outer membrane enzyme glycerol-3-phosphate acyltransferase esterifies an acyl-group to the sn-1 position of sn-glycerol 3-phosphate to form 1-acyl-sn-glycerol 3-phosphate (lysophosphatidic acid or LPA). Third, the enzyme 1-acyl-sn-glycerol-3-phosphate acyltransferase converts LPA into phosphatidic acid (PA or 1,2-diacyl-sn-glycerol 3-phosphate) by esterifying an acyl-group to the sn-2 position of the glycerol backbone. PA is then transferred to the inner mitochondrial membrane to continue cardiolipin synthesis. Fourth, magnesium-dependent phosphatidate cytidylyltransferase catalyzes the conversion of PA into CDP-diacylglycerol. Fifth, CDP-diacylglycerol--glycerol-3-phosphate 3-phosphatidyltransferase synthesizes phosphatidylglycerophosphate (PGP). Sixth, phosphatidylglycerophosphatase and protein-tyrosine phosphatase dephosphorylates PGP to form phosphatidylglycerol (PG). Last, cardiolipin synthase catalyzes the synthesis of cardiolipin by transferring a phosphatidyl group from a second CDP-diacylglycerol to PG. It requires a divalent metal cation cofactor.

## References
PMID 15057822, PMID 22673903, PMID 15489334, PMID 15632090